AGORA2 Escherichia coli KTE146: Folate metabolism
Organism: Escherichia coli KTE146
29 reactions and 32 genes.

reaction | equation | compartment | EC | gene rule | PMID
4-amino-4-deoxychorismate synthase | chorismate + L-glutamine → 4-amino-4-deoxychorismate + L-glutamate | cytosol | 2.6.1.85 | 1182725.3.2501_22.peg or 1182725.3.4378_21.peg | -
4-aminobenzoate synthase | 4-amino-4-deoxychorismate → 4-Aminobenzoate + H+ + Pyruvate | cytosol | 4.1.3.38 | 1182725.3.1782.peg | -
dihydropteroate synthase | 2-Amino-4-hydroxy-6-hydroxymethyl-7,8-dihydropteridine + 4-Aminobenzoate → Dihydropteroate + H2O | cytosol | 2.5.1.15 | (WP_001603854.1 or A311_RS04225) or WP_001602104.1 | -
dihydrofolate synthase | ATP + Dihydropteroate + L-glutamate → ADP + 7,8-Dihydrofolate + H+ + phosphate | cytosol | 6.3.2.12 | 1182725.3.3027_11_19.peg | -
dihydrofolate reductase | 7,8-Dihydrofolate + NADP+ ⇌ Folate + NADPH | cytosol | 1.5.1.3 | A311_RS13220 or (A311_RS21200 or WP_000624375.1) | -
Dihydrofolate Reductase | 7,8-Dihydrofolate + H+ + NADPH ⇌ NADP+ + 5,6,7,8-Tetrahydrofolate | cytosol | 1.5.1.3 | 1182725.3.589_12.peg | -
5-Formyltetrahydrofolate:L-glutamate N-formiminotransferase | 5-formyltetrahydrofolate(2-) + L-glutamate ⇌ H+ + N-Formyl-L-glutamate + 5,6,7,8-Tetrahydrofolate | cytosol | - | WP_001603886.1 or A311_RS03690 | -
TetrahydrofolateL-glutamate gamma-ligase (ADP-forming) | ATP + L-glutamate + 5,6,7,8-Tetrahydrofolate → ADP + H+ + phosphate + Tetrahydrofolyl-[Glu](2) | cytosol | 6.3.2.17 | 1182725.3.3027_11_19.peg | -
Glutamate formiminotransferase (EC 2.1.2.5) @ Glutamate formyltransferase | 5-Formiminotetrahydrofolate + L-glutamate ⇌ N-Formimidoyl-L-glutamate + H+ + 5,6,7,8-Tetrahydrofolate | cytosol | 2.1.2.5 | A311_RS03690 or WP_001603886.1 | -
Glycine Cleavage System | Glycine + NAD+ + 5,6,7,8-Tetrahydrofolate → CO2 + 5,10-Methylenetetrahydrofolate + NADH + Ammonium | cytosol | 2.1.2.10 | A311_RS08640 or WP_001028614.1 | -
methylenetetrahydrofolate reductase NADPH2 | 5-Methyltetrahydrofolate + NADP+ ⇌ 2 H+ + 5,10-Methylenetetrahydrofolate + NADPH | cytosol | 1.5.1.20 | A311_RS00185 or WP_000007523.1 | -
Methylenetetrahydrofolate Dehydrogenase (NADP) | 5,10-Methylenetetrahydrofolate + NADP+ ⇌ 5,10-Methenyltetrahydrofolate + NADPH | cytosol | 1.5.1.5 | A311_RS18700 and A311_RS18700 | -
aminomethyltransferase | 5-formyltetrahydrofolate(2-) + H+ ⇌ H2O + 5,10-Methenyltetrahydrofolate | cytosol | - | WP_001028614.1 or A311_RS08640 | -
Methenyltetrahydrofolate Cyclohydrolase | H2O + 5,10-Methenyltetrahydrofolate ⇌ 10-Formyltetrahydrofolate + H+ | cytosol | 3.5.4.9 | A311_RS18700 and A311_RS18700 | -
Folylpolyglutamate Synthetase (10Fthf) | 10-Formyltetrahydrofolate + ATP + 4 L-glutamate → 10-formyltetrahydrofolate-[Glu](5) + ADP + 3 H2O + H+ + phosphate | cytosol | 6.3.2.17 | A311_RS09680 and A311_RS09680 | -
formyltetrahydrofolate deformylase | 10-Formyltetrahydrofolate + H2O → Formate + H+ + 5,6,7,8-Tetrahydrofolate | cytosol | 3.5.1.10 | A311_RS14990 or WP_000555849.1 | -
rxn03005 | N2-Formyl-N1-(5-phospho-D-ribosyl)glycinamide + 2 H+ + 5,6,7,8-Tetrahydrofolate ⇌ N1-(5-Phospho-D-ribosyl)glycinamide + H2O + 5,10-Methenyltetrahydrofolate | cytosol | - | A311_RS08640 or WP_001028614.1 | -
dihydropteroate synthase | 2-Amino-4-hydroxy-6-hydroxymethyl-7,8-dihydropteridine diphosphate + 4-Aminobenzoate → Dihydropteroate + Diphosphate | cytosol | 2.5.1.15 | 1182725.3.4213.peg | -
alkaline phosphatase (Dihydroneopterin) | 7,8-dihydroneopterin 3-triphosphate(4-) + 3 H2O → Dihydroneopterin + 2 H+ + 3 phosphate | cytosol | 3.1.3.1 | A311_RS19460 or WP_001351635.1 | -
dihydroneopterin aldolase | Dihydroneopterin → 2-Amino-4-hydroxy-6-hydroxymethyl-7,8-dihydropteridine + glycolaldehyde | cytosol | 4.1.2.25 | 1182725.3.4097_7.peg | -
2-amino-4-hydroxy-6-hydroxymethyldihydropteridine diphosphokinase | 2-Amino-4-hydroxy-6-hydroxymethyl-7,8-dihydropteridine + ATP → 2-Amino-4-hydroxy-6-hydroxymethyl-7,8-dihydropteridine diphosphate + AMP + H+ | cytosol | 2.7.6.3 | 1182725.3.689.peg | -
Meso-diaminopimelate D-dehydrogenase | meso-2,6-Diaminoheptanedioate + H2O + NADP+ ⇌ H+ + L-2-Amino-6-oxopimelate + NADPH + Ammonium | cytosol | 1.4.1.16 | 1182725.3.3615.peg | -
Dihydroneopterin triphosphate pyrophosphatase | 7,8-dihydroneopterin 3-triphosphate(4-) + H2O → Dihydroneopterin monophosphate + H+ + Diphosphate | cytosol | 3.6.1.- | - | -
Dihydroneopterin monophosphate dephosphorylase | Dihydroneopterin monophosphate + H2O → Dihydroneopterin + phosphate | cytosol | 3.6.1.- | - | -
5-Formethyltetrahydrofolate Cyclo-Ligase | 5-formyltetrahydrofolate(2-) + ATP → ADP + 5,10-Methenyltetrahydrofolate + phosphate | cytosol | 6.3.3.2 | WP_001603460.1 or A311_RS06375 | -
GTP 7, 8-8, 9-Dihydrolase | GTP + H2O → Formamidopyrimidine nucleoside triphosphate | cytosol | 3.5.4.16 | A311_RS10485 or (WP_001604206.1 or A311_RS01515) | -
Formamidopyrimidine Nucleoside Triphosphate 7, 8-8, 9-Dihydrolase | Formamidopyrimidine nucleoside triphosphate + H2O → 2,5-Diaminopyrimidine nucleoside triphosphate + Formate + H+ | cytosol | 3.5.4.16 | A311_RS10485 or (WP_001604206.1 or A311_RS01515) | -
GTP 7, 8-8, 9-Dihydrolase | 2,5-Diaminopyrimidine nucleoside triphosphate → 2,5-Diamino-6-(5-triphosphoryl-3,4-trihydroxy-2-oxopentyl)- amino-4-oxopyrimidine | cytosol | 3.5.4.16 | A311_RS10485 or (A311_RS01515 or WP_001604206.1) | -
2-Amino-4-Hydroxy-6- (Erythro-1, 2, 3-Trihydroxypropyl) Dihydropteridine Triphosphate 7, 8-8, 9-Dihydrolase | 7,8-dihydroneopterin 3-triphosphate(4-) + H2O → 2,5-Diamino-6-(5-triphosphoryl-3,4-trihydroxy-2-oxopentyl)- amino-4-oxopyrimidine | cytosol | 3.5.4.16 | A311_RS10485 or (A311_RS01515 or WP_001604206.1) | -

Genes: WP_001603886.1, A311_RS03690, 1182725.3.1782.peg, 1182725.3.2501_22.peg, 1182725.3.4378_21.peg, A311_RS19460, WP_001351635.1, 1182725.3.3615.peg, A311_RS13220, A311_RS21200, WP_000624375.1, 1182725.3.589_12.peg, 1182725.3.3027_11_19.peg, 1182725.3.4097_7.peg, WP_001603854.1, A311_RS04225, WP_001602104.1, 1182725.3.4213.peg, WP_001028614.1, A311_RS08640, A311_RS09680, WP_001603460.1, A311_RS06375, A311_RS14990, WP_000555849.1, 1182725.3.689.peg, A311_RS00185, WP_000007523.1, A311_RS18700, A311_RS10485, WP_001604206.1, A311_RS01515